One subsystem of Mus musculus (SchroederLabWSU/ecMMU1868-TPS), a genome-scale metabolic model of Mus musculus: 6163 reactions and 291 genes (part 8 of 36).

1053. Y+LAT2 Utilized transport
   L-Leucine [extracellular] + Sodium [extracellular] + 0.477838 prot_A0A1D5RMA4 [cytoplasm] + L-Tryptophan [cytoplasm] => L-Leucine [cytoplasm] + Sodium [cytoplasm] + L-Tryptophan [extracellular]
   Genes: Slc7a6

1054. Transport of 3-Hydroxy-L-Kynurenine (reversible)
   3-Hydroxy-L-Kynurenine [cytoplasm] + 29.4228 prot_Q3UG45 [cytoplasm] + L-Tryptophan [extracellular] => 3-Hydroxy-L-Kynurenine [extracellular] + L-Tryptophan [cytoplasm]
   Genes: Slc7a5

1055. Transport of 3-Hydroxy-L-Kynurenine
   3-Hydroxy-L-Kynurenine [extracellular] + 29.4228 prot_Q3UG45 [cytoplasm] + L-Tryptophan [cytoplasm] => 3-Hydroxy-L-Kynurenine [cytoplasm] + L-Tryptophan [extracellular]
   Genes: Slc7a5

1056. Transport of L-Tryptophan into the intestinal cells by ATB0 transporter
   Chloride [extracellular] + 2 Sodium [extracellular] + 6.78757 prot_Q9JMA9 [cytoplasm] + L-Tryptophan [extracellular] => Chloride [cytoplasm] + 2 Sodium [cytoplasm] + L-Tryptophan [cytoplasm]
   Genes: Slc6a14

1057. L-tryptophan transport (reversible)
   85.7585 prot_Q8CH36 [cytoplasm] + L-Tryptophan [cytoplasm] => L-Tryptophan [extracellular]
   Genes: Slc36a4

1058. Tyrptophan Transport by B0At3
   Chloride [extracellular] + Sodium [extracellular] + 0.637188 prot_O88576 [cytoplasm] + 0.230746 prot_Q9ESG4 [cytoplasm] + L-Tryptophan [extracellular] => Chloride [cytoplasm] + Sodium [cytoplasm] + L-Tryptophan [cytoplasm]
   Genes: Slc6a18 and Cltrn

1059. L-tryptophan transport (reversible)
   5.02261 prot_Q3U9N9 [cytoplasm] + L-Tryptophan [cytoplasm] => L-Tryptophan [extracellular]
   Genes: Slc16a10

1060. L-tryptophan transport in via sodium symport
   Sodium [extracellular] + 6.78757 prot_Q9JMA9 [cytoplasm] + L-Tryptophan [extracellular] => Sodium [cytoplasm] + L-Tryptophan [cytoplasm]
   Genes: Slc6a14

1061. Amino Acid-Polyamine-Organocation (APC) TCDB:2.A.3.8.1
   21.7498 prot_Q3UG45 [cytoplasm] + L-Serine [extracellular] + L-Tryptophan [cytoplasm] => L-Serine [cytoplasm] + L-Tryptophan [extracellular]
   Genes: Slc7a5

1062. L-cystine/glycine exchanger (cystine in)
   L-Cystine [extracellular] + 0.0821828 prot_F7AUJ6 [cytoplasm] + 2.19826 prot_O55093 [cytoplasm] + L-Serine [cytoplasm] => L-Cystine [cytoplasm] + L-Serine [extracellular]
   Genes: Slc3a1 and Slc7a9

1063. Transport of L-Serine into the intestinal cells by ATB0 transporter
   Chloride [extracellular] + 2 Sodium [extracellular] + 6.44298 prot_Q9JMA9 [cytoplasm] + L-Serine [extracellular] => Chloride [cytoplasm] + 2 Sodium [cytoplasm] + L-Serine [cytoplasm]
   Genes: Slc6a14

1064. Serine transport (Na, H coupled) (reversible)
   H+ [extracellular] + 2 Sodium [cytoplasm] + 16.1394 prot_Q3U1J0 [cytoplasm] + L-Serine [cytoplasm] => H+ [cytoplasm] + 2 Sodium [extracellular] + L-Serine [extracellular]
   Genes: Slc38a5

1065. Serine Transport by B0At3
   Chloride [extracellular] + Sodium [extracellular] + 1.60494 prot_O88576 [cytoplasm] + 0.581201 prot_Q9ESG4 [cytoplasm] + L-Serine [extracellular] => Chloride [cytoplasm] + Sodium [cytoplasm] + L-Serine [cytoplasm]
   Genes: Slc6a18 and Cltrn

1066. L-serine/L-threonine Na-dependent exchange (Thr-L in)
   Sodium [extracellular] + 16.0361 prot_Q3US35 [cytoplasm] + L-Serine [cytoplasm] + L-Threonine [extracellular] => Sodium [cytoplasm] + L-Serine [extracellular] + L-Threonine [cytoplasm]
   Genes: Slc1a4

1067. L-serine/L-threonine Na-dependent exchange (Ser-L in)
   Sodium [extracellular] + 16.0361 prot_Q3US35 [cytoplasm] + L-Serine [extracellular] + L-Threonine [cytoplasm] => Sodium [cytoplasm] + L-Serine [cytoplasm] + L-Threonine [extracellular]
   Genes: Slc1a4

1068. L-serine/L-threonine Na-dependent exchange (Thr-L in)
   Sodium [extracellular] + 6.78859 prot_Q3UFR4 [cytoplasm] + L-Serine [cytoplasm] + L-Threonine [extracellular] => Sodium [cytoplasm] + L-Serine [extracellular] + L-Threonine [cytoplasm]
   Genes: Slc1a5

1069. L-serine/L-threonine Na-dependent exchange (Ser-L in)
   Sodium [extracellular] + 6.78859 prot_Q3UFR4 [cytoplasm] + L-Serine [extracellular] + L-Threonine [cytoplasm] => Sodium [cytoplasm] + L-Serine [cytoplasm] + L-Threonine [extracellular]
   Genes: Slc1a5

1070. Amino Acid-Polyamine-Organocation (APC) TCDB:2.A.3.8.1 (reversible)
   L-Methionine [extracellular] + 9.14773 prot_Q3UG45 [cytoplasm] + L-Serine [cytoplasm] => L-Methionine [cytoplasm] + L-Serine [extracellular]
   Genes: Slc7a5

1071. L-methionine transport via diffusion (extracellular to cytosol) (reversible)
   L-Methionine [cytoplasm] + 6.58684 prot_Q8BSM7 [cytoplasm] => L-Methionine [extracellular]
   Genes: Slc43a1

1072. Methionine Transport by B0At3
   Chloride [extracellular] + L-Methionine [extracellular] + Sodium [extracellular] + 0.36997 prot_O88576 [cytoplasm] + 0.133978 prot_Q9ESG4 [cytoplasm] => Chloride [cytoplasm] + L-Methionine [cytoplasm] + Sodium [cytoplasm]
   Genes: Slc6a18 and Cltrn

1073. L-methionine transport via diffusion (extracellular to cytosol) (reversible)
   L-Methionine [cytoplasm] + 1039.58 prot_Q5ND23 [cytoplasm] => L-Methionine [extracellular]
   Genes: Slc43a2

1074. L-methionine transport in via sodium symport
   L-Methionine [extracellular] + Sodium [extracellular] + 13.317 prot_Q8K2P7 [cytoplasm] => L-Methionine [cytoplasm] + Sodium [cytoplasm]
   Genes: Slc38a1

1075. Amino Acid-Polyamine-Organocation (APC) TCDB:2.A.3.8.1
   L-Methionine [cytoplasm] + 9.14773 prot_Q3UG45 [cytoplasm] + L-Serine [extracellular] => L-Methionine [extracellular] + L-Serine [cytoplasm]
   Genes: Slc7a5

1076. L-methionine transport in via sodium symport
   L-Methionine [extracellular] + Sodium [extracellular] + 5.39768 prot_Q9JMA9 [cytoplasm] => L-Methionine [cytoplasm] + Sodium [cytoplasm]
   Genes: Slc6a14

1077. Amino Acid-Polyamine-Organocation (APC) TCDB:2.A.3.8.1 (reversible)
   L-Methionine [cytoplasm] + 9.14773 prot_Q3UG45 [cytoplasm] + L-Tryptophan [extracellular] => L-Methionine [extracellular] + L-Tryptophan [cytoplasm]
   Genes: Slc7a5

1078. L-methionine transport in via sodium symport
   L-Methionine [extracellular] + Sodium [extracellular] + 6.96396 prot_Q8CFE6 [cytoplasm] => L-Methionine [cytoplasm] + Sodium [cytoplasm]
   Genes: Slc38a2

1079. Amino Acid-Polyamine-Organocation (APC) TCDB:2.A.3.8.1 (reversible)
   L-Methionine [cytoplasm] + L-Phenylalanine [extracellular] + 3.7228 prot_Q3UG45 [cytoplasm] => L-Methionine [extracellular] + L-Phenylalanine [cytoplasm]
   Genes: Slc7a5

1080. L-methionine transport in via sodium symport
   L-Methionine [extracellular] + Sodium [extracellular] + 2.75813 prot_Q3USA0 [cytoplasm] => L-Methionine [cytoplasm] + Sodium [cytoplasm]
   Genes: Slc22a5

1081. Amino Acid-Polyamine-Organocation (APC) TCDB:2.A.3.8.1 (reversible)
   L-Methionine [cytoplasm] + 9.14773 prot_Q3UG45 [cytoplasm] + L-Tyrosine [extracellular] => L-Methionine [extracellular] + L-Tyrosine [cytoplasm]
   Genes: Slc7a5

1082. L-methionine transport in via sodium symport
   L-Methionine [extracellular] + Sodium [extracellular] + 0.817575 prot_Q3TRY2 [cytoplasm] + 0.337843 prot_Q9ESG4 [cytoplasm] => L-Methionine [cytoplasm] + Sodium [cytoplasm]
   Genes: Slc6a19 and Cltrn

1083. Amino Acid-Polyamine-Organocation (APC) TCDB:2.A.3.8.1 (reversible)
   L-Methionine [cytoplasm] + L-Proline [extracellular] + 1.22443 prot_Q3UG45 [cytoplasm] => L-Methionine [extracellular] + L-Proline [cytoplasm]
   Genes: Slc7a5

1084. L-methionine transport in via sodium symport
   L-Methionine [extracellular] + Sodium [extracellular] + 1.21761 prot_C7ECU2 [cytoplasm] + 0.817575 prot_Q3TRY2 [cytoplasm] => L-Methionine [cytoplasm] + Sodium [cytoplasm]
   Genes: Slc6a19 and Ace2

1085. Amino Acid-Polyamine-Organocation (APC) TCDB:2.A.3.8.1 (reversible)
   L-Methionine [cytoplasm] + 9.14773 prot_Q3UG45 [cytoplasm] + L-Valine [extracellular] => L-Methionine [extracellular] + L-Valine [cytoplasm]
   Genes: Slc7a5

1086. L-methionine transport via diffusion (extracellular to cytosol)
   L-Methionine [extracellular] + 6.58684 prot_Q8BSM7 [cytoplasm] => L-Methionine [cytoplasm]
   Genes: Slc43a1

1087. Amino Acid-Polyamine-Organocation (APC) TCDB:2.A.3.8.1 (reversible)
   L-Methionine [cytoplasm] + 9.14773 prot_Q3UG45 [cytoplasm] + L-Threonine [extracellular] => L-Methionine [extracellular] + L-Threonine [cytoplasm]
   Genes: Slc7a5

1088. L-methionine transport via diffusion (extracellular to cytosol)
   L-Methionine [extracellular] + 1039.58 prot_Q5ND23 [cytoplasm] => L-Methionine [cytoplasm]
   Genes: Slc43a2

1089. Y+LAT2 Utilized transport
   L-Methionine [cytoplasm] + Sodium [extracellular] + 0.390777 prot_A0A1D5RMA4 [cytoplasm] + L-Serine [extracellular] => L-Methionine [extracellular] + Sodium [cytoplasm] + L-Serine [cytoplasm]
   Genes: Slc7a6

1090. Amino Acid-Polyamine-Organocation (APC) TCDB:2.A.3.8.1
   L-Methionine [extracellular] + 9.14773 prot_Q3UG45 [cytoplasm] + L-Tryptophan [cytoplasm] => L-Methionine [cytoplasm] + L-Tryptophan [extracellular]
   Genes: Slc7a5

1091. Y+LAT2 Utilized transport
   L-Methionine [cytoplasm] + Sodium [extracellular] + 0.390777 prot_A0A1D5RMA4 [cytoplasm] + L-Tryptophan [extracellular] => L-Methionine [extracellular] + Sodium [cytoplasm] + L-Tryptophan [cytoplasm]
   Genes: Slc7a6

1092. Amino Acid-Polyamine-Organocation (APC) TCDB:2.A.3.8.1
   L-Methionine [extracellular] + L-Phenylalanine [cytoplasm] + 3.7228 prot_Q3UG45 [cytoplasm] => L-Methionine [cytoplasm] + L-Phenylalanine [extracellular]
   Genes: Slc7a5

1093. Y+LAT2 Utilized transport
   L-Methionine [cytoplasm] + Sodium [extracellular] + L-Phenylalanine [extracellular] + 0.205266 prot_A0A1D5RMA4 [cytoplasm] => L-Methionine [extracellular] + Sodium [cytoplasm] + L-Phenylalanine [cytoplasm]
   Genes: Slc7a6

1094. Amino Acid-Polyamine-Organocation (APC) TCDB:2.A.3.8.1
   L-Methionine [extracellular] + 9.14773 prot_Q3UG45 [cytoplasm] + L-Tyrosine [cytoplasm] => L-Methionine [cytoplasm] + L-Tyrosine [extracellular]
   Genes: Slc7a5

1095. Y+LAT2 Utilized transport
   L-Methionine [cytoplasm] + Sodium [extracellular] + 0.249061 prot_A0A1D5RMA4 [cytoplasm] + L-Tyrosine [extracellular] => L-Methionine [extracellular] + Sodium [cytoplasm] + L-Tyrosine [cytoplasm]
   Genes: Slc7a6

1096. Amino Acid-Polyamine-Organocation (APC) TCDB:2.A.3.8.1
   L-Methionine [extracellular] + L-Proline [cytoplasm] + 1.22443 prot_Q3UG45 [cytoplasm] => L-Methionine [cytoplasm] + L-Proline [extracellular]
   Genes: Slc7a5

1097. Y+LAT2 Utilized transport
   L-Methionine [cytoplasm] + Sodium [extracellular] + L-Proline [extracellular] + 0.286707 prot_A0A1D5RMA4 [cytoplasm] => L-Methionine [extracellular] + Sodium [cytoplasm] + L-Proline [cytoplasm]
   Genes: Slc7a6

1098. Amino Acid-Polyamine-Organocation (APC) TCDB:2.A.3.8.1
   L-Methionine [extracellular] + 9.14773 prot_Q3UG45 [cytoplasm] + L-Valine [cytoplasm] => L-Methionine [cytoplasm] + L-Valine [extracellular]
   Genes: Slc7a5

1099. Y+LAT2 Utilized transport
   L-Methionine [cytoplasm] + Sodium [extracellular] + 0.390777 prot_A0A1D5RMA4 [cytoplasm] + L-Valine [extracellular] => L-Methionine [extracellular] + Sodium [cytoplasm] + L-Valine [cytoplasm]
   Genes: Slc7a6

1100. Amino Acid-Polyamine-Organocation (APC) TCDB:2.A.3.8.1
   L-Methionine [extracellular] + 9.14773 prot_Q3UG45 [cytoplasm] + L-Threonine [cytoplasm] => L-Methionine [cytoplasm] + L-Threonine [extracellular]
   Genes: Slc7a5

1101. Y+LAT2 Utilized transport
   L-Methionine [cytoplasm] + Sodium [extracellular] + 0.390777 prot_A0A1D5RMA4 [cytoplasm] + L-Threonine [extracellular] => L-Methionine [extracellular] + Sodium [cytoplasm] + L-Threonine [cytoplasm]
   Genes: Slc7a6

1102. Y+LAT2 Utilized transport
   L-Methionine [extracellular] + Sodium [extracellular] + 0.390777 prot_A0A1D5RMA4 [cytoplasm] + L-Serine [cytoplasm] => L-Methionine [cytoplasm] + Sodium [cytoplasm] + L-Serine [extracellular]
   Genes: Slc7a6

1103. Amino Acid-Polyamine-Organocation (APC) TCDB:2.A.3.8.15
   L-Methionine [cytoplasm] + Ornithine [extracellular] + 0.561071 prot_F7AUJ6 [cytoplasm] => L-Methionine [extracellular] + Ornithine [cytoplasm]
   Genes: Slc7a9

1104. Y+LAT2 Utilized transport
   L-Methionine [extracellular] + Sodium [extracellular] + 0.390777 prot_A0A1D5RMA4 [cytoplasm] + L-Tryptophan [cytoplasm] => L-Methionine [cytoplasm] + Sodium [cytoplasm] + L-Tryptophan [extracellular]
   Genes: Slc7a6

1105. L-tryptophan transport in via sodium symport
   Sodium [extracellular] + 1.25258 prot_Q3TRY2 [cytoplasm] + 0.5176 prot_Q9ESG4 [cytoplasm] + L-Tryptophan [extracellular] => Sodium [cytoplasm] + L-Tryptophan [cytoplasm]
   Genes: Slc6a19 and Cltrn

1106. Amino Acid-Polyamine-Organocation (APC) TCDB:2.A.3.8.1 (reversible)
   L-Phenylalanine [extracellular] + 3.7228 prot_Q3UG45 [cytoplasm] + L-Tryptophan [cytoplasm] => L-Phenylalanine [cytoplasm] + L-Tryptophan [extracellular]
   Genes: Slc7a5

1107. L-phenylalanine transport via diffusion (extracellular to cytosol) (reversible)
   L-Phenylalanine [cytoplasm] + 1.75439 prot_Q3U9N9 [cytoplasm] => L-Phenylalanine [extracellular]
   Genes: Slc16a10

1108. Transport of L-Phenylalanine into the intestinal cells by ATB0 transporter
   Chloride [extracellular] + 2 Sodium [extracellular] + L-Phenylalanine [extracellular] + 2.24251 prot_Q9JMA9 [cytoplasm] => Chloride [cytoplasm] + 2 Sodium [cytoplasm] + L-Phenylalanine [cytoplasm]
   Genes: Slc6a14

1109. L-phenylalanine transport via diffusion (extracellular to cytosol) (reversible)
   L-Phenylalanine [cytoplasm] + 891.071 prot_Q5ND23 [cytoplasm] => L-Phenylalanine [extracellular]
   Genes: Slc43a2

1110. Phenylalanine Transport by B0At3
   Chloride [extracellular] + Sodium [extracellular] + L-Phenylalanine [extracellular] + 0.462474 prot_O88576 [cytoplasm] + 0.167476 prot_Q9ESG4 [cytoplasm] => Chloride [cytoplasm] + Sodium [cytoplasm] + L-Phenylalanine [cytoplasm]
   Genes: Slc6a18 and Cltrn

1111. L-phenylalanine transport via diffusion (extracellular to cytosol) (reversible)
   L-Phenylalanine [cytoplasm] + 3.22135 prot_Q8BSM7 [cytoplasm] => L-Phenylalanine [extracellular]
   Genes: Slc43a1

1112. L-phenylalanine transport in via sodium symport
   Sodium [extracellular] + L-Phenylalanine [extracellular] + 2.35561 prot_Q8CFE6 [cytoplasm] => Sodium [cytoplasm] + L-Phenylalanine [cytoplasm]
   Genes: Slc38a2

1113. Transport of L-Threonine into the cell and efflux of L-Phenylalanine out of the cell by LAT2 on the basolateral surfaces of kidney and intestine and Amino Acid-Polyamine-Organocation (APC) TCDB:2.A.3.8.1
   L-Phenylalanine [cytoplasm] + 8.96439 prot_Q9QXW9 [cytoplasm] + L-Threonine [extracellular] => L-Phenylalanine [extracellular] + L-Threonine [cytoplasm]
   Genes: Slc7a8

1114. L-phenylalanine transport in via sodium symport
   Sodium [extracellular] + L-Phenylalanine [extracellular] + 4.96053 prot_P70423 [cytoplasm] => Sodium [cytoplasm] + L-Phenylalanine [cytoplasm]
   Genes: Slc7a3

1115. Transport of L-Tyrosine into the cell and efflux of L-Phenylalanine out of the cell by LAT2 on the basolateral surfaces of kidney and intestine and Amino Acid-Polyamine-Organocation (APC) TCDB:2.A.3.8.1
   L-Phenylalanine [cytoplasm] + 8.96439 prot_Q9QXW9 [cytoplasm] + L-Tyrosine [extracellular] => L-Phenylalanine [extracellular] + L-Tyrosine [cytoplasm]
   Genes: Slc7a8

1116. L-phenylalanine transport in via sodium symport
   Sodium [extracellular] + L-Phenylalanine [extracellular] + 2.24251 prot_Q9JMA9 [cytoplasm] => Sodium [cytoplasm] + L-Phenylalanine [cytoplasm]
   Genes: Slc6a14

1117. Transport of L-Valine into the cell and efflux of L-Phenylalanine out of the cell by LAT2 on the basolateral surfaces of kidney and intestine and Amino Acid-Polyamine-Organocation (APC) TCDB:2.A.3.8.1
   L-Phenylalanine [cytoplasm] + 8.96439 prot_Q9QXW9 [cytoplasm] + L-Valine [extracellular] => L-Phenylalanine [extracellular] + L-Valine [cytoplasm]
   Genes: Slc7a8

1118. L-phenylalanine transport in via sodium symport
   Sodium [extracellular] + L-Phenylalanine [extracellular] + 2.68208 prot_E9QJY0 [cytoplasm] => Sodium [cytoplasm] + L-Phenylalanine [cytoplasm]
   Genes: Slc7a2

1119. Amino Acid-Polyamine-Organocation (APC) TCDB:2.A.3.8.1
   L-Phenylalanine [cytoplasm] + 3.7228 prot_Q3UG45 [cytoplasm] + L-Serine [extracellular] => L-Phenylalanine [extracellular] + L-Serine [cytoplasm]
   Genes: Slc7a5

1120. L-phenylalanine transport in via sodium symport
   Sodium [extracellular] + L-Phenylalanine [extracellular] + 7.26202 prot_Q8K2P7 [cytoplasm] => Sodium [cytoplasm] + L-Phenylalanine [cytoplasm]
   Genes: Slc38a1

1121. Amino Acid-Polyamine-Organocation (APC) TCDB:2.A.3.8.1
   L-Phenylalanine [cytoplasm] + 3.7228 prot_Q3UG45 [cytoplasm] + L-Tryptophan [extracellular] => L-Phenylalanine [extracellular] + L-Tryptophan [cytoplasm]
   Genes: Slc7a5

1122. L-phenylalanine transport in via sodium symport
   Sodium [extracellular] + L-Phenylalanine [extracellular] + 2.65759 prot_Q3UTL4 [cytoplasm] => Sodium [cytoplasm] + L-Phenylalanine [cytoplasm]
   Genes: Slc7a1

1123. Amino Acid-Polyamine-Organocation (APC) TCDB:2.A.3.8.1 (reversible)
   L-Phenylalanine [cytoplasm] + L-Proline [extracellular] + 1.22443 prot_Q3UG45 [cytoplasm] => L-Phenylalanine [extracellular] + L-Proline [cytoplasm]
   Genes: Slc7a5

1124. L-phenylalanine transport in via sodium symport
   Sodium [extracellular] + L-Phenylalanine [extracellular] + 0.00307685 prot_Q9CVZ0 [cytoplasm] => Sodium [cytoplasm] + L-Phenylalanine [cytoplasm]
   Genes: Slc38a4

1125. Y+LAT2 Utilized transport
   L-Alanine [extracellular] + Sodium [extracellular] + L-Phenylalanine [cytoplasm] + 0.205266 prot_A0A1D5RMA4 [cytoplasm] => L-Alanine [cytoplasm] + Sodium [cytoplasm] + L-Phenylalanine [extracellular]
   Genes: Slc7a6

1126. L-phenylalanine transport in via sodium symport
   Sodium [extracellular] + L-Phenylalanine [extracellular] + 0.90759 prot_Q3TRY2 [cytoplasm] + 0.37504 prot_Q9ESG4 [cytoplasm] => Sodium [cytoplasm] + L-Phenylalanine [cytoplasm]
   Genes: Slc6a19 and Cltrn

1127. Y+LAT2 Utilized transport
   Sodium [extracellular] + L-Phenylalanine [cytoplasm] + 0.205266 prot_A0A1D5RMA4 [cytoplasm] + L-Serine [extracellular] => Sodium [cytoplasm] + L-Phenylalanine [extracellular] + L-Serine [cytoplasm]
   Genes: Slc7a6

1128. L-phenylalanine transport in via sodium symport
   Sodium [extracellular] + L-Phenylalanine [extracellular] + 1.44626 prot_C7ECU2 [cytoplasm] => Sodium [cytoplasm] + L-Phenylalanine [cytoplasm]
   Genes: Ace2

1129. Y+LAT2 Utilized transport
   L-Methionine [extracellular] + Sodium [extracellular] + L-Phenylalanine [cytoplasm] + 0.205266 prot_A0A1D5RMA4 [cytoplasm] => L-Methionine [cytoplasm] + Sodium [cytoplasm] + L-Phenylalanine [extracellular]
   Genes: Slc7a6

1130. L-phenylalanine transport via diffusion (extracellular to cytosol)
   L-Phenylalanine [extracellular] + 1.75439 prot_Q3U9N9 [cytoplasm] => L-Phenylalanine [cytoplasm]
   Genes: Slc16a10

1131. Y+LAT2 Utilized transport
   Sodium [extracellular] + L-Phenylalanine [cytoplasm] + 0.205266 prot_A0A1D5RMA4 [cytoplasm] + L-Tryptophan [extracellular] => Sodium [cytoplasm] + L-Phenylalanine [extracellular] + L-Tryptophan [cytoplasm]
   Genes: Slc7a6

1132. L-phenylalanine transport via diffusion (extracellular to cytosol)
   L-Phenylalanine [extracellular] + 891.071 prot_Q5ND23 [cytoplasm] => L-Phenylalanine [cytoplasm]
   Genes: Slc43a2

1133. Y+LAT2 Utilized transport
   Sodium [extracellular] + L-Phenylalanine [cytoplasm] + 0.205266 prot_A0A1D5RMA4 [cytoplasm] + L-Tyrosine [extracellular] => Sodium [cytoplasm] + L-Phenylalanine [extracellular] + L-Tyrosine [cytoplasm]
   Genes: Slc7a6

1134. L-phenylalanine transport via diffusion (extracellular to cytosol)
   L-Phenylalanine [extracellular] + 3.22135 prot_Q8BSM7 [cytoplasm] => L-Phenylalanine [cytoplasm]
   Genes: Slc43a1

1135. Y+LAT2 Utilized transport
   L-Leucine [extracellular] + Sodium [extracellular] + L-Phenylalanine [cytoplasm] + 0.205266 prot_A0A1D5RMA4 [cytoplasm] => L-Leucine [cytoplasm] + Sodium [cytoplasm] + L-Phenylalanine [extracellular]
   Genes: Slc7a6

1136. Transport of L-Threonine into the cell and efflux of L-Phenylalanine out of the cell by LAT2 on the basolateral surfaces of kidney and intestine and Amino Acid-Polyamine-Organocation (APC) TCDB:2.A.3.8.1 (reversible)
   L-Phenylalanine [extracellular] + 8.96439 prot_Q9QXW9 [cytoplasm] + L-Threonine [cytoplasm] => L-Phenylalanine [cytoplasm] + L-Threonine [extracellular]
   Genes: Slc7a8

1137. Y+LAT2 Utilized transport
   Sodium [extracellular] + L-Phenylalanine [cytoplasm] + L-Proline [extracellular] + 0.205266 prot_A0A1D5RMA4 [cytoplasm] => Sodium [cytoplasm] + L-Phenylalanine [extracellular] + L-Proline [cytoplasm]
   Genes: Slc7a6

1138. Transport of L-Tyrosine into the cell and efflux of L-Phenylalanine out of the cell by LAT2 on the basolateral surfaces of kidney and intestine and Amino Acid-Polyamine-Organocation (APC) TCDB:2.A.3.8.1 (reversible)
   L-Phenylalanine [extracellular] + 8.96439 prot_Q9QXW9 [cytoplasm] + L-Tyrosine [cytoplasm] => L-Phenylalanine [cytoplasm] + L-Tyrosine [extracellular]
   Genes: Slc7a8

1139. Y+LAT2 Utilized transport
   Sodium [extracellular] + L-Phenylalanine [cytoplasm] + 0.205266 prot_A0A1D5RMA4 [cytoplasm] + L-Valine [extracellular] => Sodium [cytoplasm] + L-Phenylalanine [extracellular] + L-Valine [cytoplasm]
   Genes: Slc7a6

1140. Transport of L-Valine into the cell and efflux of L-Phenylalanine out of the cell by LAT2 on the basolateral surfaces of kidney and intestine and Amino Acid-Polyamine-Organocation (APC) TCDB:2.A.3.8.1 (reversible)
   L-Phenylalanine [extracellular] + 8.96439 prot_Q9QXW9 [cytoplasm] + L-Valine [cytoplasm] => L-Phenylalanine [cytoplasm] + L-Valine [extracellular]
   Genes: Slc7a8

1141. Y+LAT2 Utilized transport
   Sodium [extracellular] + L-Phenylalanine [cytoplasm] + 0.205266 prot_A0A1D5RMA4 [cytoplasm] + L-Threonine [extracellular] => Sodium [cytoplasm] + L-Phenylalanine [extracellular] + L-Threonine [cytoplasm]
   Genes: Slc7a6

1142. Amino Acid-Polyamine-Organocation (APC) TCDB:2.A.3.8.1 (reversible)
   L-Phenylalanine [extracellular] + 3.7228 prot_Q3UG45 [cytoplasm] + L-Serine [cytoplasm] => L-Phenylalanine [cytoplasm] + L-Serine [extracellular]
   Genes: Slc7a5

1143. Amino Acid-Polyamine-Organocation (APC) TCDB:2.A.3.8.15
   L-Lysine [extracellular] + L-Phenylalanine [cytoplasm] + 0.142818 prot_F7AUJ6 [cytoplasm] => L-Lysine [cytoplasm] + L-Phenylalanine [extracellular]
   Genes: Slc7a9

1144. Y+LAT2 Utilized transport
   L-Lysine [cytoplasm] + Sodium [extracellular] + L-Proline [extracellular] + 0.286707 prot_A0A1D5RMA4 [cytoplasm] => L-Lysine [extracellular] + Sodium [cytoplasm] + L-Proline [cytoplasm]
   Genes: Slc7a6

1145. Amino Acid-Polyamine-Organocation (APC) TCDB:2.A.3.8.15
   L-Lysine [extracellular] + 0.808312 prot_F7AUJ6 [cytoplasm] + L-Tyrosine [cytoplasm] => L-Lysine [cytoplasm] + L-Tyrosine [extracellular]
   Genes: Slc7a9

1146. Y+LAT2 Utilized transport
   L-Asparagine [extracellular] + L-Lysine [cytoplasm] + Sodium [extracellular] + 0.533284 prot_A0A1D5RMA4 [cytoplasm] => L-Asparagine [cytoplasm] + L-Lysine [extracellular] + Sodium [cytoplasm]
   Genes: Slc7a6

1147. Amino Acid-Polyamine-Organocation (APC) TCDB:2.A.3.8.15
   L-Lysine [extracellular] + L-Proline [cytoplasm] + 0.0457531 prot_F7AUJ6 [cytoplasm] => L-Lysine [cytoplasm] + L-Proline [extracellular]
   Genes: Slc7a9

1148. Y+LAT2 Utilized transport
   L-Lysine [cytoplasm] + Sodium [extracellular] + 0.533284 prot_A0A1D5RMA4 [cytoplasm] + L-Valine [extracellular] => L-Lysine [extracellular] + Sodium [cytoplasm] + L-Valine [cytoplasm]
   Genes: Slc7a6

1149. Amino Acid-Polyamine-Organocation (APC) TCDB:2.A.3.8.15
   L-Lysine [extracellular] + 1.05769 prot_F7AUJ6 [cytoplasm] + L-Valine [cytoplasm] => L-Lysine [cytoplasm] + L-Valine [extracellular]
   Genes: Slc7a9

1150. Y+LAT2 Utilized transport
   L-Lysine [cytoplasm] + Sodium [extracellular] + 0.533284 prot_A0A1D5RMA4 [cytoplasm] + L-Threonine [extracellular] => L-Lysine [extracellular] + Sodium [cytoplasm] + L-Threonine [cytoplasm]
   Genes: Slc7a6

1151. Amino Acid-Polyamine-Organocation (APC) TCDB:2.A.3.8.15
   L-Lysine [extracellular] + 1.05769 prot_F7AUJ6 [cytoplasm] + L-Threonine [cytoplasm] => L-Lysine [cytoplasm] + L-Threonine [extracellular]
   Genes: Slc7a9

1152. Transport of L-Threonine into the intestinal cells by ATB0 transporter
   Chloride [extracellular] + 2 Sodium [extracellular] + 7.77169 prot_Q9JMA9 [cytoplasm] + L-Threonine [extracellular] => Chloride [cytoplasm] + 2 Sodium [cytoplasm] + L-Threonine [cytoplasm]
   Genes: Slc6a14

1153. Amino Acid-Polyamine-Organocation (APC) TCDB:2.A.3.8.1
   21.7498 prot_Q3UG45 [cytoplasm] + L-Serine [extracellular] + L-Threonine [cytoplasm] => L-Serine [cytoplasm] + L-Threonine [extracellular]
   Genes: Slc7a5

1154. Amino Acid-Polyamine-Organocation (APC) TCDB:2.A.3.8.1 (reversible)
   21.7498 prot_Q3UG45 [cytoplasm] + L-Serine [cytoplasm] + L-Tryptophan [extracellular] => L-Serine [extracellular] + L-Tryptophan [cytoplasm]
   Genes: Slc7a5

1155. L serine reversible transport via proton symport
   H+ [extracellular] + 5.96704 prot_Q8K4D3 [cytoplasm] + L-Serine [extracellular] => H+ [cytoplasm] + L-Serine [cytoplasm]
   Genes: Slc36a1

1156. Amino Acid-Polyamine-Organocation (APC) TCDB:2.A.3.8.1 (reversible)
   13.2496 prot_Q3UG45 [cytoplasm] + L-Serine [cytoplasm] + L-Tyrosine [extracellular] => L-Serine [extracellular] + L-Tyrosine [cytoplasm]
   Genes: Slc7a5

1157. L-serine via sodium symport
   Sodium [extracellular] + 8.42432 prot_Q8K2P7 [cytoplasm] + L-Serine [extracellular] => Sodium [cytoplasm] + L-Serine [cytoplasm]
   Genes: Slc38a1

1158. Amino Acid-Polyamine-Organocation (APC) TCDB:2.A.3.8.1 (reversible)
   L-Proline [extracellular] + 1.22443 prot_Q3UG45 [cytoplasm] + L-Serine [cytoplasm] => L-Proline [cytoplasm] + L-Serine [extracellular]
   Genes: Slc7a5

1159. Aspartate intake by system ASCT-1 transporter
   L-Aspartate [extracellular] + Sodium [extracellular] + L-Proline [cytoplasm] + 4.7077 prot_Q3US35 [cytoplasm] => L-Aspartate [cytoplasm] + Sodium [cytoplasm] + L-Proline [extracellular]
   Genes: Slc1a4

1160. Diffusion of aspartate into blood
   L-Aspartate [cytoplasm] => L-Aspartate [extracellular]

1161. L-aspartate transport via Na, H symport and K antiport
   L-Aspartate [extracellular] + H+ [extracellular] + Potassium [cytoplasm] + 3 Sodium [extracellular] + 2.59567 prot_A0A1W2P762 [cytoplasm] => L-Aspartate [cytoplasm] + H+ [cytoplasm] + Potassium [extracellular] + 3 Sodium [cytoplasm]
   Genes: Slc1a6

1162. H+/K+ gastric/non-gastric P-ATPase and ABC ATPase, EC 3.6.3.10, 3.6.3.12
   ATP [cytoplasm] + H2O [cytoplasm] + Potassium [extracellular] + 0.00153634 prot_F6S7B0 [cytoplasm] + 0.0149085 prot_P50992 [cytoplasm] => ADP [cytoplasm] + H+ [extracellular] + Potassium [cytoplasm] + Orthophosphate [cytoplasm]
   Genes: Atp4a and Atp4b

1163. D-aspartate transport via Na, H symport and K antiport
   D-Aspartate [extracellular] + H+ [extracellular] + Potassium [cytoplasm] + 3 Sodium [extracellular] + 2.59567 prot_A0A1W2P762 [cytoplasm] => D-Aspartate [cytoplasm] + H+ [cytoplasm] + Potassium [extracellular] + 3 Sodium [cytoplasm]
   Genes: Slc1a6

1164. D-aspartate transport, extracellular
   D-Aspartate [cytoplasm] => D-Aspartate [extracellular]

1165. D-aspartate transport, extracellular (reversible)
   D-Aspartate [extracellular] => D-Aspartate [cytoplasm]

1166. D-aspartate transport via Na, H symport and K antiport
   D-Aspartate [extracellular] + H+ [extracellular] + Potassium [cytoplasm] + 3 Sodium [extracellular] + 1.37443 prot_Q6P1Z8 [cytoplasm] => D-Aspartate [cytoplasm] + H+ [cytoplasm] + Potassium [extracellular] + 3 Sodium [cytoplasm]
   Genes: Slc1a1

1167. K+-Cl- cotransport
   Chloride [extracellular] + Potassium [extracellular] + 3.56907 prot_Q9WVL3 [cytoplasm] => Chloride [cytoplasm] + Potassium [cytoplasm]
   Genes: Slc12a7

1168. D-aspartate transport via Na, H symport and K antiport
   D-Aspartate [extracellular] + H+ [extracellular] + Potassium [cytoplasm] + 3 Sodium [extracellular] + 1.20774 prot_D3YY51 [cytoplasm] => D-Aspartate [cytoplasm] + H+ [cytoplasm] + Potassium [extracellular] + 3 Sodium [cytoplasm]
   Genes: Slc1a3

1169. K+-Cl- cotransport
   Chloride [extracellular] + Potassium [extracellular] + 0.984773 prot_Q3TMR9 [cytoplasm] => Chloride [cytoplasm] + Potassium [cytoplasm]
   Genes: Slc12a5

1170. D-aspartate transport via Na, H symport and K antiport
   D-Aspartate [extracellular] + H+ [extracellular] + Potassium [cytoplasm] + 3 Sodium [extracellular] + 8.41042 prot_A2APL5 [cytoplasm] => D-Aspartate [cytoplasm] + H+ [cytoplasm] + Potassium [extracellular] + 3 Sodium [cytoplasm]
   Genes: Slc1a2

1171. K+-Cl- cotransport
   Chloride [extracellular] + Potassium [extracellular] + 3.66421 prot_Q6P6P5 [cytoplasm] => Chloride [cytoplasm] + Potassium [cytoplasm]
   Genes: Slc12a6

1172. D-aspartate transport via Na, H symport and K antiport
   D-Aspartate [extracellular] + H+ [extracellular] + Potassium [cytoplasm] + 3 Sodium [extracellular] + 1.83636 prot_Q7TQH6 [cytoplasm] => D-Aspartate [cytoplasm] + H+ [cytoplasm] + Potassium [extracellular] + 3 Sodium [cytoplasm]
   Genes: Slc1a7

1173. K+-Cl- cotransport
   Chloride [extracellular] + Potassium [extracellular] + 0.0979784 prot_Q9QY65 [cytoplasm] => Chloride [cytoplasm] + Potassium [cytoplasm]
   Genes: Slc12a4

1174. L-aspartate transport via Na, H symport and K antiport
   L-Aspartate [extracellular] + H+ [extracellular] + Potassium [cytoplasm] + 3 Sodium [extracellular] + 1.37443 prot_Q6P1Z8 [cytoplasm] => L-Aspartate [cytoplasm] + H+ [cytoplasm] + Potassium [extracellular] + 3 Sodium [cytoplasm]
   Genes: Slc1a1

1175. Potassium transport out via proton antiport (reversible)
   H+ [cytoplasm] + Potassium [extracellular] => H+ [extracellular] + Potassium [cytoplasm]

1176. L-aspartate transport via Na, H symport and K antiport
   L-Aspartate [extracellular] + H+ [extracellular] + Potassium [cytoplasm] + 3 Sodium [extracellular] + 1.20774 prot_D3YY51 [cytoplasm] => L-Aspartate [cytoplasm] + H+ [cytoplasm] + Potassium [extracellular] + 3 Sodium [cytoplasm]
   Genes: Slc1a3

1177. Na+/Ca2+-K+ exchange
   Calcium [extracellular] + Potassium [extracellular] + 4 Sodium [cytoplasm] + 15.8529 prot_B2RQI4 [cytoplasm] => Calcium [cytoplasm] + Potassium [cytoplasm] + 4 Sodium [extracellular]
   Genes: Slc24a4

1178. Calcium (Ca+2) transport via diffusion (extracellular to periplasm) (reversible), EC 3.6.3.8
   Calcium [cytoplasm] => Calcium [extracellular]

1179. Calcium (Ca+2) transport via diffusion (extracellular to periplasm), EC 3.6.3.8
   Calcium [extracellular] => Calcium [cytoplasm]

1180. Ca ATPase
   ATP [cytoplasm] + Calcium [cytoplasm] + H2O [cytoplasm] + 17.8652 prot_A2ALL9 [cytoplasm] => ADP [cytoplasm] + Calcium [extracellular] + H+ [extracellular] + Orthophosphate [cytoplasm]
   Genes: Atp2b3

1181. Calcium / sodium antiporter (1:3), reversible (reversible)
   Calcium [extracellular] + 3 Sodium [cytoplasm] + 8.54555 prot_Q3UTP5 [cytoplasm] => Calcium [cytoplasm] + 3 Sodium [extracellular]
   Genes: Slc8a3

1182. Ca ATPase
   ATP [cytoplasm] + Calcium [cytoplasm] + H2O [cytoplasm] + 1.81031 prot_A0A8I4SZH4 [cytoplasm] => ADP [cytoplasm] + Calcium [extracellular] + H+ [extracellular] + Orthophosphate [cytoplasm]
   Genes: Atp2b2

1183. Calcium / sodium antiporter (1:3), reversible (reversible)
   Calcium [extracellular] + 3 Sodium [cytoplasm] + 1.78483 prot_Q8BXB3 [cytoplasm] => Calcium [cytoplasm] + 3 Sodium [extracellular]
   Genes: Slc8a1

1184. Ca ATPase
   ATP [cytoplasm] + Calcium [cytoplasm] + H2O [cytoplasm] + 0.792822 prot_A0A1W2P6X7 [cytoplasm] => ADP [cytoplasm] + Calcium [extracellular] + H+ [extracellular] + Orthophosphate [cytoplasm]
   Genes: Atp2b1

1185. Calcium / sodium antiporter (1:3), reversible (reversible)
   Calcium [extracellular] + 3 Sodium [cytoplasm] + 7.92523 prot_Q8K596 [cytoplasm] => Calcium [cytoplasm] + 3 Sodium [extracellular]
   Genes: Slc8a2

1186. Ca ATPase
   ATP [cytoplasm] + Calcium [cytoplasm] + H2O [cytoplasm] + 1826.11 prot_F6V4K0 [cytoplasm] => ADP [cytoplasm] + Calcium [extracellular] + H+ [extracellular] + Orthophosphate [cytoplasm]
   Genes: Atp2b4

1187. Transport of Homocarnosine (reversible)
   Calcium [extracellular] + H+ [cytoplasm] + Homocarnosine [extracellular] => Calcium [cytoplasm] + H+ [extracellular] + Homocarnosine [cytoplasm]

1188. Calcium / sodium antiporter (1:3), reversible
   Calcium [cytoplasm] + 3 Sodium [extracellular] + 8.54555 prot_Q3UTP5 [cytoplasm] => Calcium [extracellular] + 3 Sodium [cytoplasm]
   Genes: Slc8a3

1189. Na+/Ca2+-K+ exchange
   Calcium [extracellular] + Potassium [extracellular] + 4 Sodium [cytoplasm] + 29.5795 prot_Q99PD7 [cytoplasm] => Calcium [cytoplasm] + Potassium [cytoplasm] + 4 Sodium [extracellular]
   Genes: Slc24a3

1190. Calcium / sodium antiporter (1:3), reversible
   Calcium [cytoplasm] + 3 Sodium [extracellular] + 1.78483 prot_Q8BXB3 [cytoplasm] => Calcium [extracellular] + 3 Sodium [cytoplasm]
   Genes: Slc8a1

1191. Na+/Ca2+-K+ exchange
   Calcium [extracellular] + Potassium [extracellular] + 4 Sodium [cytoplasm] + 29.3696 prot_Q91WD8 [cytoplasm] => Calcium [cytoplasm] + Potassium [cytoplasm] + 4 Sodium [extracellular]
   Genes: Slc24a1

1192. Calcium / sodium antiporter (1:3), reversible
   Calcium [cytoplasm] + 3 Sodium [extracellular] + 7.92523 prot_Q8K596 [cytoplasm] => Calcium [extracellular] + 3 Sodium [cytoplasm]
   Genes: Slc8a2

1193. Na+/Ca2+-K+ exchange
   Calcium [extracellular] + Potassium [extracellular] + 4 Sodium [cytoplasm] + 4.70746 prot_Q3UWW4 [cytoplasm] => Calcium [cytoplasm] + Potassium [cytoplasm] + 4 Sodium [extracellular]
   Genes: Slc24a2

1194. Transport of Homocarnosine
   Calcium [cytoplasm] + H+ [extracellular] + Homocarnosine [cytoplasm] => Calcium [extracellular] + H+ [cytoplasm] + Homocarnosine [extracellular]

1195. Na+/Ca2+-NH4+ exchange
   Calcium [extracellular] + 4 Sodium [cytoplasm] + Ammonium [extracellular] + 29.3696 prot_Q91WD8 [cytoplasm] => Calcium [cytoplasm] + 4 Sodium [extracellular] + Ammonium [cytoplasm]
   Genes: Slc24a1

1196. Na+/Ca2+-K+ exchange (reversible)
   Calcium [cytoplasm] + Potassium [cytoplasm] + 4 Sodium [extracellular] + 15.8529 prot_B2RQI4 [cytoplasm] => Calcium [extracellular] + Potassium [extracellular] + 4 Sodium [cytoplasm]
   Genes: Slc24a4

1197. Na+/Ca2+-NH4+ exchange
   Calcium [extracellular] + 4 Sodium [cytoplasm] + Ammonium [extracellular] + 4.70746 prot_Q3UWW4 [cytoplasm] => Calcium [cytoplasm] + 4 Sodium [extracellular] + Ammonium [cytoplasm]
   Genes: Slc24a2

1198. Na+/Ca2+-K+ exchange (reversible)
   Calcium [cytoplasm] + Potassium [cytoplasm] + 4 Sodium [extracellular] + 29.5795 prot_Q99PD7 [cytoplasm] => Calcium [extracellular] + Potassium [extracellular] + 4 Sodium [cytoplasm]
   Genes: Slc24a3

1199. Na+-K+-Cl- cotransport
   2 Chloride [extracellular] + Potassium [extracellular] + Sodium [extracellular] + 3.59518 prot_P55014 [cytoplasm] => 2 Chloride [cytoplasm] + Potassium [cytoplasm] + Sodium [cytoplasm]
   Genes: Slc12a1

1200. L-aspartate transport via Na, H symport and K antiport
   L-Aspartate [extracellular] + H+ [extracellular] + Potassium [cytoplasm] + 3 Sodium [extracellular] + 8.41042 prot_A2APL5 [cytoplasm] => L-Aspartate [cytoplasm] + H+ [cytoplasm] + Potassium [extracellular] + 3 Sodium [cytoplasm]
   Genes: Slc1a2

1201. Na+-K+-Cl- cotransport
   2 Chloride [extracellular] + Potassium [extracellular] + Sodium [extracellular] + 0.623716 prot_Q3TP36 [cytoplasm] => 2 Chloride [cytoplasm] + Potassium [cytoplasm] + Sodium [cytoplasm]
   Genes: Slc12a2

1202. L-aspartate transport via Na, H symport and K antiport
   L-Aspartate [extracellular] + H+ [extracellular] + Potassium [cytoplasm] + 3 Sodium [extracellular] + 1.83636 prot_Q7TQH6 [cytoplasm] => L-Aspartate [cytoplasm] + H+ [cytoplasm] + Potassium [extracellular] + 3 Sodium [cytoplasm]
   Genes: Slc1a7

1203. Na+/K+ Exchanging ATPase, EC 3.6.3.9
   ATP [cytoplasm] + H2O [cytoplasm] + Potassium [extracellular] + Sodium [cytoplasm] + 0.0705714 prot_B0LAB6 [cytoplasm] + 0.651782 prot_Q8CGD9 [cytoplasm] => ADP [cytoplasm] + H+ [cytoplasm] + Potassium [cytoplasm] + Sodium [extracellular] + Orthophosphate [cytoplasm]
   Genes: Atp1b1 and Atp1a3

1204. Glutamate transport via Na, H symport and K antiport
   L-Glutamate [extracellular] + H+ [extracellular] + Potassium [cytoplasm] + 3 Sodium [extracellular] + 6.72599 prot_A0A1W2P762 [cytoplasm] => L-Glutamate [cytoplasm] + H+ [cytoplasm] + Potassium [extracellular] + 3 Sodium [cytoplasm]
   Genes: Slc1a6

1205. L-cystine/L-glutamate exchanger
   L-Cystine [extracellular] + L-Glutamate [cytoplasm] + 0.447689 prot_P10852 [cytoplasm] + 0.220518 prot_Q8BYV9 [cytoplasm] => L-Cystine [cytoplasm] + L-Glutamate [extracellular]
   Genes: Slc7a11 and Slc3a2

1206. Glutamate intake by system ASCT-1 transporter
   L-Glutamate [extracellular] + Sodium [extracellular] + L-Proline [cytoplasm] + 4.7077 prot_Q3US35 [cytoplasm] => L-Glutamate [cytoplasm] + Sodium [cytoplasm] + L-Proline [extracellular]
   Genes: Slc1a4

1207. L-glutamate secretion via secretory vesicle (ATP driven), EC 3.6.3.21
   ATP [cytoplasm] + L-Glutamate [cytoplasm] + H2O [cytoplasm] + 9.42273 prot_A0A0R4J0A6 [cytoplasm] => ADP [cytoplasm] + L-Glutamate [extracellular] + H+ [cytoplasm] + Orthophosphate [cytoplasm]
   Genes: Slc17a6

Subsystem: Transport, extracellular